# Cardiolipin Biosynthesis CL(16:1(9Z)/18:2(9Z,12Z)/20:3(11Z,14Z,17Z)/20:5(5Z,8Z,11Z,14Z,17Z)) (SMP0210334)

Organism: Homo sapiens
Category: Metabolite Pathway / Metabolic

## Summary
Cardiolipin (CL) is an important component of the inner mitochondrial membrane where it constitutes about 20% of the total lipid composition. It is essential for the optimal function of numerous enzymes that are involved in mitochondrial energy metabolism (Wikipedia). Cardiolipin biosynthesis occurs mainly in the mitochondria, but there also exists an alternative synthesis route for CDP-diacylglycerol that takes place in the endoplasmic reticulum. This second route may supplement this pathway. All membrane-localized enzymes are coloured dark green in the image. First, dihydroxyacetone phosphate (or glycerone phosphate) from glycolysis is used by the cytosolic enzyme glycerol-3-phosphate dehydrogenase [NAD(+)] to synthesize sn-glycerol 3-phosphate. Second, the mitochondrial outer membrane enzyme glycerol-3-phosphate acyltransferase esterifies an acyl-group to the sn-1 position of sn-glycerol 3-phosphate to form 1-acyl-sn-glycerol 3-phosphate (lysophosphatidic acid or LPA). Third, the enzyme 1-acyl-sn-glycerol-3-phosphate acyltransferase converts LPA into phosphatidic acid (PA or 1,2-diacyl-sn-glycerol 3-phosphate) by esterifying an acyl-group to the sn-2 position of the glycerol backbone. PA is then transferred to the inner mitochondrial membrane to continue cardiolipin synthesis. Fourth, magnesium-dependent phosphatidate cytidylyltransferase catalyzes the conversion of PA into CDP-diacylglycerol. Fifth, CDP-diacylglycerol--glycerol-3-phosphate 3-phosphatidyltransferase synthesizes phosphatidylglycerophosphate (PGP). Sixth, phosphatidylglycerophosphatase and protein-tyrosine phosphatase dephosphorylates PGP to form phosphatidylglycerol (PG). Last, cardiolipin synthase catalyzes the synthesis of cardiolipin by transferring a phosphatidyl group from a second CDP-diacylglycerol to PG. It requires a divalent metal cation cofactor.

## Reactions among these elements
1. Dihydroxyacetone phosphate + NADH => Glycerol 3-phosphate + NAD; catalysed by Glycerol-3-phosphate dehydrogenase [NAD(+)], cytoplasmic (GPD1)
2. LysoPA(16:1(9Z)/0:0) + Linoleoyl-CoA => PA(16:1(9Z)/18:2(9Z,12Z)) + Coenzyme A; catalysed by 1-Acyl-sn-glycerol-3-phosphate acyltransferase epsilon (AGPAT5)
3. Cytidine triphosphate + PA(16:1(9Z)/18:2(9Z,12Z)) => Pyrophosphate + CDP-DG(16:1(9Z)/18:2(9Z,12Z)); catalysed by Phosphatidate cytidylyltransferase 2 (CDS2)
4. CDP-DG(16:1(9Z)/18:2(9Z,12Z)) + Glycerol 3-phosphate => PGP(16:1(9Z)/18:2(9Z,12Z)) + Cytidine monophosphate; catalysed by CDP-diacylglycerol--glycerol-3-phosphate 3-phosphatidyltransferase, mitochondrial (PGS1)

## Proteins
Glycerol-3-phosphate dehydrogenase [NAD(+)], cytoplasmic (GPD1, P21695); 1-Acyl-sn-glycerol-3-phosphate acyltransferase epsilon (AGPAT5, Q9NUQ2); Phosphatidate cytidylyltransferase 2 (CDS2, O95674); CDP-diacylglycerol--glycerol-3-phosphate 3-phosphatidyltransferase, mitochondrial (PGS1, Q32NB8); Phosphatidylglycerophosphatase and protein-tyrosine phosphatase 1 (PTPMT1, Q8WUK0); Cardiolipin synthase (CRLS1, Q9UJA2); Glycerol-3-phosphate acyltransferase

## Genes in the diagram
GPAM

## Metabolites
CDP-DG(16:1(9Z)/18:2(9Z,12Z)); Coenzyme A; Cytidine monophosphate; Cytidine triphosphate; Dihydroxyacetone phosphate; Glycerol 3-phosphate; Hydrogen Ion; Linoleoyl-CoA; LysoPA(16:1(9Z)/0:0); NAD; NADH; PA(16:1(9Z)/18:2(9Z,12Z)); PG(16:0/16:0); PGP(16:1(9Z)/18:2(9Z,12Z)); Phosphate; Pyrophosphate; Water

## References
PMID 16678169, PMID 21173190, PMID 22409430, PMID 18238778, PMID 16460752, PMID 24549054, PMID 7772607, PMID 14702039, PMID 17974005